Reactions with no subsystem in Kluyvera intermedia NBRC 102594 ATCC 33110
Subsystem of AGORA2 Kluyvera intermedia NBRC 102594 ATCC 33110, a genome-scale metabolic model of Kluyvera intermedia NBRC 102594 ATCC 33110, version 2.01. It holds 1 reaction.

1. bio1
   0.0079397 10-Formyltetrahydrofolate + 0.0079397 2-Demethylmenaquinone 8 + 0.0079397 5-Methyltetrahydrofolate + 0.0079397 acyl carrier protein + 0.0018061 Peptidoglycan polymer (n subunits) + 0.0079397 Adenosylcobalamin + 0.26756 L-alanine + 0.0079397 S-Adenosyl-L-methionine + 0.1934 L-arginine + 0.14833 L-asparagine + 0.14833 L-aspartate + 41.2914 ATP + 0.0079397 calcium(2+) + 0.0079397 Chloride + 0.0085871 cardiolipin (tetraoctadecanoyl, n-C18:0) + 0.0085871 cardiolipin (14-methyl-hexadecanoyl, anteiso-C17) + 0.0085871 cardiolipin (15-methyl-hexadecanoyl, iso-C17) + 0.0079397 CoA + 0.0079397 Co2+ + 0.025039 core oligosaccharide lipid A + 0.026124 CTP + 0.0079397 Cu2+ + 0.056954 L-cysteine + 0.012738 dATP + 0.014135 dCTP + 0.014135 dGTP + DNA replication + 0.02504 dTDP-L-rhamnose + 0.012738 dTTP + 0.0079397 FAD + 0.0079397 Fe2+ + 0.0079397 Fe3+ + 0.261 L-glutamine + 0.261 L-glutamate + 0.40933 Glycine + 0.0079397 Reduced glutathione + 0.042403 GTP + 41.257 H+ + 0.081948 L-histidine + 0.27043 L-isoleucine + 0.0079397 potassium + 0.02504 KDO(2)-lipid IV(A) with laurate + 0.34746 L-leucine + 0.3237 L-lysine + 0.1135 L-methionine + 0.0079397 magnesium + 0.0079397 Mn2+ + 0.0079397 Menaquinone 8 + 0.0079397 NAD+ + 0.0079397 NADP+ + 0.0085871 phosphatidylethanolamine (dioctadecanoyl, n-C18:0) + 0.0085871 Phosphatidylethanolamine (14-methyl-hexadecanoyl, anteiso-C17) + 0.0085871 Phosphatidylethanolamine (15-methyl-hexadecanoyl, iso-C17) + 0.0085871 Phosphatidylglycerol (dioctadecanoyl, n-C18:0) + 0.0085871 Phosphatidylglycerol (14-methyl-hexadecanoyl, anteiso-C17) + 0.0085871 Phosphatidylglycerol (15-methyl-hexadecanoyl, iso-C17) + 0.17619 L-phenylalanine + 0.0079397 Protoheme + 0.16103 L-proline + Protein biosynthesis + 0.0079397 Putrescine + 0.0079397 Pyridoxal 5-phosphate + 0.0079397 Ubiquinone-8 + 0.0079397 Riboflavin + RNA transcription + 0.21675 L-serine + 0.0079397 Siroheme + 0.0079397 sulfate + 0.0079397 Spermidine + 0.0079397 5,6,7,8-Tetrahydrofolate + 0.0079397 Thiamine diphosphate + 0.18684 L-threonine + 0.054496 L-tryptophan + 0.11104 L-tyrosine + 0.0018061 Undecaprenyl diphosphate + 0.028225 UTP + 0.30772 L-valine + 0.0079397 Zinc -> 0.0072242 Peptidoglycan polymer (n-1 subunits) + 41.257 ADP + 0.0079397 apoprotein + Produced biomass + 0.0079397 Cobinamide + 0.0079397 5,6-Dimethylbenzimidazole + 45.354 H2O + 41.2491 phosphate + 0.18489 Diphosphate  (cytoplasm)